Selenoamino acid metabolism in an organism or community that the file does not name
Subsystem of SRR9219842.asm1 (Gibbons-Lab/2021_microbiome_course_data), a genome-scale metabolic model of an organism or community that the file does not name. It holds 4 reactions and 6 genes.
The model file names no subsystems; reactions are grouped by the subsystem or pathway that their identifiers have in BiGG, VMH, KEGG or MetaCyc, so a group may be only a fragment of its pathway.

- ATP + H+ + Selenate => Adenylylselenate + Diphosphate in the cytosol. Selenate adenylyltransferase (EC 2.7.7.4), encoded by k141_1201_93 or (k141_1201_94 and k141_1201_95).
- Adenylylselenate + ATP => 3'-Phosphoadenylylselenate + ADP + H+ in the cytosol. Adenylyl-selenate kinase (EC 2.7.1.25), encoded by k141_1201_93 or (k141_1201_94 and k141_1201_95).
- O-Acetyl-L-serine + Selenide => Acetate + Selenocysteine in the cytosol. O3-Acetyl-L-serine acetate-lyase (adding hydrogen sulfide), cytosol (EC 2.5.1.47), encoded by k141_720_12 or k141_720_18.
- NADPH + Selenocysteine => L-Alanine + NADP+ + Selenide in the cytosol. Selenocysteine lyase (nadph), encoded by k141_857_3.

Genes: k141_720_12, k141_720_18, k141_1201_93, k141_1201_94, k141_1201_95, k141_857_3